Reactions with no subsystem in Gardnerella vaginalis
Subsystem of 2702.453 (emmamglass/bacterialvaginosis_interactions), a genome-scale metabolic model of Gardnerella vaginalis. It holds 90 reactions and 39 genes.
Identifiers like gva:HMPREF0424_0913 are KEGG genes, often of other species, which seem to stand in for this genome's matching genes.

reaction | equation | compartment | EC | gene rule | PMID
rxn03264_c: Atp:L-Selenomethione S-Adenosyltransferase | Selenomethionine + H2O + ATP ⇌ Se-Adenosylselenomethionine + Phosphate + PPi + H+ | cytosol | 2.5.1.6 | gva:HMPREF0424_0913 or geq:CG018_04705 | -
rxn32425_c: Cyanoglycoside glucohydrolase | Cyanoglycoside + H2O ⇌ Cyanohydrin + D-Glucose | cytosol | 3.2.1.21 | noa:BKM31_32915 | -
rxn31228_c: Alpha-Amylase, Amy3, Putative / 1,4-Alpha-D-Glucan Glucanohydrolase, Putative | Starch ⇌ Dextrin | cytosol | 3.2.1.1 | gva:HMPREF0424_1294 or gva:HMPREF0424_0609 | -
rxn34708_c: biotin carboxylase | H2CO3 + Holo-[carboxylase] + ATP ⇌ Carboxybiotin-carboxyl-carrier protein + ADP + Phosphate + H+ | cytosol | 6.3.4.14 | gva:HMPREF0424_1199 | -
rxn06485_c: tRNA-guanine:queuine tRNA-ribosyltransferase | Base Q + tRNA guanine ⇌ tRNA queuine + Guanine | cytosol | 2.4.2.29 | gva:HMPREF0424_1343 | -
rxn04051_c: precorrin-6Y C5,15-methyltransferase (decarboxylating) | Cobalt-precorrin 6B + 2 S-Adenosyl-L-methionine ⇌ Cobalt-precorrin 8 + CO2 + 2 S-Adenosyl-homocysteine + H+ | cytosol | 2.1.1.132 | lmh:LMHCC_1455 | -
rxn16221_c: CTP:tRNA cytidylyltransferase | CTP + tRNA with a 3' cytidine ⇌ tRNA with a 3' CC + PPi + H+ | cytosol | 2.7.7.72 | chu:CHU_2535 | -
rxn16223_c: ATP:tRNA adenylyltransferase | tRNA with a 3' CC + ATP ⇌ tRNA with a 3' CCA end + PPi + H+ | cytosol | 2.7.7.72 | chu:CHU_2535 | -
rxn35355_c: Glucose 6-Phosphate Dehydrogenase (G6P-A) | NADP + 6-O-phosphonato-alpha-D-glucopyranose ⇌ NADPH + H+ + 6-phospho-D-glucono-1-5-lactone | cytosol | 1.1.1.49 | gva:HMPREF0424_0185 | -
rxn02875_c: N-Acetylmuramoyl-Ala amidohydrolase | N-Acetylmuramoyl-Ala + H2O ⇌ N-Acetyl-D-muramoate + L-Alanine | cytosol | 3.5.1.28 | aur:HMPREF9243_1865 or lbh:Lbuc_2119 or cth:Cthe_0605 or capr:EQM14_14695 or kzo:NCTC404_02059 | -
rxn30241_c: aminopeptidase (ala-gln) | L-ala-L-gln + H2O ⇌ L-Alanine + L-Glutamine | cytosol | - | - | -
rxn38907_c: Ornithine Ketoacid Aminotransferase | Pyruvate + Ornithine ⇌ L-Alanine + L-Glutamate5-semialdehyde | cytosol | 2.6.1.13 | - | -
protein_rxn: Protein biosynthesis | 0.05 L-Histidine + 0.05 L-Tryptophan + 0.5 L-Alanine + 0.25 L-Arginine + 0.5 L-Asparagine + 0.5 L-Aspartate + 0.05 L-Cysteine + 0.25 L-Glutamine + 0.5 L-Glutamate + 0.5 Glycine + 0.5 L-Isoleucine + 0.5 L-Leucine + 0.5 L-Lysine + 0.25 L-Methionine + 0.5 L-Phenylalanine + 0.25 L-Proline + 0.5 L-Serine + 0.5 L-Threonine + 0.25 L-Tyrosine + 0.5 L-Valine + H2O + 20 ATP → Protein biosynthesis + 20 ADP + 20 Phosphate | cytosol | - | - | -
biomass_GmPos: Biomass Reaction | 0.4 Protein biosynthesis + 0.15 RNA transcription + 0.05 DNA replication + 0.05 Lipid + 0.2 Cell Wall polymer + 0.2 Cofactor Pool + 20 H2O + 20 ATP → Biomass + 20 ADP + 20 Phosphate | cytosol | - | - | -
rxn30240_c: aminopeptidase (ala-leu) | L-ala-L-leu + H2O ⇌ L-Alanine + L-Leucine | cytosol | - | - | -
rxn30239_c: aminopeptidase (ala-his) | L-ala-L-his + H2O ⇌ L-Alanine + L-Histidine | cytosol | - | - | -
rxn30247_c: aminopeptidase (met-ala) | L-met-L-ala + H2O ⇌ L-Alanine + L-Methionine | cytosol | - | - | -
rxn38906_c: Ornithine Ketoacid Aminotransferase | Glyoxalate + Ornithine ⇌ Glycine + L-Glutamate5-semialdehyde | cytosol | 2.6.1.13 | - | -
rxn13143_c: Threonine dehydrogenase | H2O + NAD + L-Threonine ⇌ NADH + Acetate + Glycine + 2 H+ | cytosol | - | - | -
rxn33241_c: O3-Acetyl-L-serine acetate-lyase (adding hydrogen sulfide) | H2S2O3 + O-Acetyl-L-serine + trdrd ⇌ Sulfite + L-Cysteine + Acetate + H+ + trdox | cytosol | 2.5.1.47, 2.5.1.49 | gva:HMPREF0424_0549 or pfla:Pflav_073950 or gva:HMPREF0424_0640 | -
rxn00265_c: Citrate Oxaloacetate-Lyase (Forming Acetate From The Pro-S Carboxymethyl Group Of Citrate) | Citrate ⇌ Acetate + Oxaloacetate | cytosol | 4.1.3.6 | - | -
rxn31408_c: Hydrogen Sulfide Nadp Oxidoreductase | 3 H2O + NADP + H2S ⇌ NADPH + 5 H+ + Sulfite | cytosol | - | - | -
rxn00087_c: NADPH:CoA-glutathione oxidoreductase | 2 L-Cysteine + NADP ⇌ L-Cystine + NADPH + H+ | cytosol | 1.8.1.10 | - | -
rxn13847_c: Threonine dehydrogenase | Acetyl-CoA + Glycine + H2 → CoA + L-Threonine | cytosol | - | - | -
rxn03372_c: ATP:adenylylsulfate 3'-phosphotransferase | Adenylylselenate + ATP ⇌ 3'-Phosphoadenylylselenate + ADP + H+ | cytosol | 2.7.1.25 | bsym:CIT39_26695 or azt:TSH58p_03810 or gak:X907_0578 or abq:ABAZ39_06030 | -
rxn32605_c: dTDPglucose 4-epimerase | dTDPglucose ⇌ dTDP-galactose | cytosol | 5.1.3.2 | gva:HMPREF0424_1119 | -
rxn21936_c: Os03g0599800 protein | UDP-L-arabinofuranose ⇌ UDP-L-arabinose | cytosol | 5.4.99.30 | gva:HMPREF0424_1179 or lacy:A4V08_23345 | -
rxn26310_c: Pled | 2 GTP ⇌ cdiGMP + 2 PPi + 2 H+ | cytosol | 2.7.7.65 | mbu:Mbur_1899 or dto:TOL2_C38020 or ccro:CMC5_067180 or pcay:FRD00_28285 | -
rxn06522_c: Monocarboxylic acid amide amidohydrolase | Monocarboxylic acid amide + H2O ⇌ Carboxylic acid + NH3 | cytosol | 3.5.1.4 | vei:Veis_0353 or lagg:B0E33_10030 | -
rxn11663_c: 4-(phosphonooxy)threonine:NAD oxidoreductase | NAD + 4-(Phosphonooxy)-threonine → NADH + CO2 + 3-Amino-2-oxopropyl phosphate | cytosol | 1.1.1.262 | rhj:HZY79_12550 | -
rxn31476_c: R05617_c | 14 Farnesylfarnesylgeraniol + 37 1-4-Dihydroxy-2-naphthoate ⇌ 47 2dmmq7 + 27 CO2 + 14 PPi + 135 H+ | cytosol | - | gva:HMPREF0424_0615 | -
rxn15882_c: ATP:N-acetyl-D-glucosamine 1-phosphotransferase | ATP + N-Acetyl-beta-D-glucosamine ⇌ 2-acetamido-2-deoxy-1-O-phosphonato-alpha-D-glucopyranose + ADP + H+ | cytosol | 2.7.1.162 | mro:MROS_1678 | -
rxn33497_c: Fructokinase | ATP + D-Fructose ⇌ ADP + H+ + D-fructose-6-phosphate | cytosol | 2.7.1.1, 2.7.1.4 | gva:HMPREF0424_0462 | -
rxn34626_c: (S)-2-Acetolactate pyruvate-lyase (carboxylating) | 2-Hydroxyethyl-ThPP + Pyruvate ⇌ (2S)-2-hydroxy-2-methyl-3-oxobutanoate + TPP | cytosol | 2.2.1.6 | gva:HMPREF0424_1043 | -
rxn31792_c: (S)-2-Aceto-2-hydroxybutanoate pyruvate-lyase (carboxylating) | 2-Oxobutyrate + 2-Hydroxyethyl-ThPP ⇌ 2-Aceto-2-hydroxybutanoate + TPP | cytosol | 2.2.1.6 | gva:HMPREF0424_1043 | -
rxn33391_c: 2-Acetolactate pyruvate-lyase (carboxylating) | Pyruvate + 2-Hydroxyethyl-ThPP ⇌ TPP + ALCTT | cytosol | 2.2.1.6 | gva:HMPREF0424_1043 | -
rxn39069_c: Decaprenyl diphosphate synthase | 7 Isopentenyldiphosphate + Farnesyldiphosphate ⇌ (E,E,E,E,E,E,E,Z,Z) Decaprenyl diphosphate + 7 PPi + 7 H+ | cytosol | - | - | -
rxn30323_c: undecaprenyl-diphosphate synthase | (E,E,E,E,E,E,E,Z,Z) Decaprenyl diphosphate + Isopentenyldiphosphate ⇌ PPi + H+ + Bactoprenyl diphosphate | cytosol | - | - | -
rxn01347_c: UTP:Sedoheptulose 7-phosphate 1-phosphotransferase | UTP + Sedoheptulose7-phosphate ⇌ UDP + H+ + Sedoheptulose 1,7-bisphosphate | cytosol | 2.7.1.11 | - | -
rxn01346_c: CTP:Sedoheptulose 7-phosphate 1-phosphotransferase | CTP + Sedoheptulose7-phosphate ⇌ H+ + CDP + Sedoheptulose 1,7-bisphosphate | cytosol | 2.7.1.11 | - | -
rxn13893_c: protoporphyrinogen oxidase anaerobic | ProtoporphyrinogenIX ⇌ 6 H+ + Protoporphyrin | cytosol | - | - | -
rxn28460_c: Protoporphyrinogen oxidase | 3 O2 + 6 H+ + ProtoporphyrinogenIX ⇌ 6 H2O + Protoporphyrin | cytosol | 1.3.3.4 | - | -
peptidoglycan_rxn: Peptidoglycan synthesis | Undecaprenyl-diphospho-N-acetylmuramoyl-(N-acetylglucosamine)-L-alanyl-gamma-D-glutamyl-L-lysyl-D-alanyl-D-alanine + Undecaprenyl-diphospho-N-acetylmuramoyl--N-acetylglucosamine-L-ala-D-glu-meso-2-6-diaminopimeloyl-D-ala-D-ala + 4 ATP + H2O → generic peptidoglycan (mass) + Bactoprenyl diphosphate + 0.5 D-Alanine + 4 ADP + 4 Phosphate | cytosol | - | - | -
rxn09359_c: UDP-N-acetylmuramoyl-L-alanyl-D-gamma-glutamyl-meso-2,6-diaminopimelate-D-alanine L,D-carboxypeptidase | UDP-N-acetylmuramoyl-L-alanyl-D-gamma-glutamyl-meso-2,6-diaminopimelate-D-alanine + H2O ⇌ D-Alanine + UDP-N-acetylmuramoyl-L-alanyl-D-gamma-glutamyl-meso-2-6-diaminopimelate | cytosol | - | - | -
GmPos_cellwall: Gram positive cell wall biosynthesis | 0.05 Teichoic acid + 1.5 generic peptidoglycan (mass) → Cell Wall polymer | cytosol | - | - | -
rxn09111_c: Phosphatidylglycerol synthase (n-C16:0) | CDP-1,2-dihexadecanoylglycerol + Glycerol-3-phosphate ⇌ Phosphatidylglycerophosphate dihexadecanoyl + CMP | cytosol | 2.7.8.5 | - | -
lipid_rxn: Lipid composition | 0.005 Phosphatidylglycerophosphate ditetradecanoyl + 0.005 Phosphatidylglycerophosphate dihexadecanoyl + 0.005 Phosphatidylglycerol dioctadecanoyl + 0.005 Diglucosyl-1,2 dipalmitoylglycerol + 0.005 Diglucosyl-1,2 dimyristoylglycerol + 0.005 Monoglucosyl-1,2 dipalmitoylglycerol + 0.005 Monoglucosyl-1,2 dimyristoylglycerol → Lipid | cytosol | - | - | -
rxn31437_c: Nicotinate Nucleotide Pyrophosphate Phosphoribosyltransferase Carboxylating | 3 Quinolinate + H+ + 5 PRPP → 6 PPi + 13 CO + 3 Nicotinate ribonucleotide | cytosol | - | - | -
rxn10878_c: Pyruvate Oxidase (2) | H2O + 1.5 O2 + Phosphate + Pyruvate + H+ ⇌ CO2 + 2 H2O2 + Acetylphosphate | cytosol | - | - | -
rxn09460_c: Myristicoyl-CoA desaturase (n-C14:0CoA -> n-C14:1CoA) | Myristoyl-CoA + NADPH + O2 + 2 H+ ⇌ Tetradecenoyl-CoA + 2 H2O + NADP | cytosol | - | - | -
rxn09471_c: Fatty acid oxidation (double bond on odd num. carbon), peroxisomal | 6 H2O + 6 NAD + 5 O2 + 6 CoA + Tetradecenoyl-CoA ⇌ 6 NADH + 7 Acetyl-CoA + 5 H2O2 + 7 H+ | cytosol | - | - | -
cofactor_rxn: Cofactor Pool | 0.005 ABEE + 0.005 Mn2+ + 0.005 Na+ + 0.005 Ca2+ + 0.005 Fe2+ + 0.005 K+ + 0.005 BIOT + 0.005 PAN + 0.005 Pyridoxol + 0.005 Folate + 0.005 Nicotinamide + 0.005 Riboflavin + 0.005 Thiamin + 0.005 Co2+ + 0.005 Mg + 0.005 Cl- + 0.005 Acetyl-CoA + 0.0005 CoA + 0.0005 FAD + 0.005 NAD + 0.005 NADH + 0.005 NADP + 0.005 NADPH + 0.005 ATP + 0.005 ADP + 0.5 Phosphate + 0.005 PPi + 0.005 GTP + 0.005 GDP → Cofactor Pool | cytosol | - | - | -
rxn09463_c: fatty acid oxidation (tetradecansoyl-CoA), peroxisomal | 3 H2O + 3 NAD + 3 O2 + 3 CoA + Lignoceroyl-CoA ⇌ 3 NADH + 3 Acetyl-CoA + 3 H2O2 + 3 H+ + strcoa | cytosol | - | - | -
rxn10213_c: stearoyl-1-acylglycerol-3-phosphate O-acyltransferase | strcoa + 1-octadecanoyl-sn-glycerol 3-phosphate + H+ ⇌ CoA + 1,2-dioctadecanoyl-sn-glycerol 3-phosphate | cytosol | 2.3.1.51 | - | -
rxn08224_c: cardiolipin hydrolase (periplasm, n-C18:0) | cardiolipin tetraoctadecanoyl + H2O ⇌ 1,2-dioctadecanoyl-sn-glycerol 3-phosphate + Phosphatidylglycerol dioctadecanoyl | cytosol | - | - | -
rxn08231_c: cardiolipin synthase (periplasmic, n-C18:0) | 2 Phosphatidylglycerol dioctadecanoyl ⇌ Glycerol + cardiolipin tetraoctadecanoyl | cytosol | - | - | -
rxn08200_c: CDP-Diacylglycerol pyrophostatase (n-C14:0) | CDP-1,2-ditetradecanoylglycerol + H2O ⇌ 1,2-ditetradecanoyl-sn-glycerol 3-phosphate + CMP + H+ | cytosol | 3.6.1.26 | - | -
rxn08295_c: diacylglycerol kinase (n-C14:0) | 1,2-Diacyl-sn-glycerol ditetradecanoyl + ATP ⇌ ADP + 1,2-ditetradecanoyl-sn-glycerol 3-phosphate | cytosol | 2.7.1.107 | - | -
rxn10212_c: myristoyl-1-acylglycerol-3-phosphate O-acyltransferase | 1-tetradecanoyl-sn-glycerol 3-phosphate + H+ + Myristoyl-CoA ⇌ CoA + 1,2-ditetradecanoyl-sn-glycerol 3-phosphate | cytosol | 2.3.1.51 | - | -
rxn12868_c: Biotin synthase | Dethiobiotin + H2O + ATP + 2 NAD + H2S → 2 NADH + PPi + AMP + 3 H+ + BIOT | cytosol | - | - | -
rxn34879_c: diacylglycerol kinase (n-C16:0) | 1,2-Diacyl-sn-glycerol dihexadecanoyl + ATP ⇌ ADP + 1,2-dihexadecanoyl-sn-glycerol 3-phosphate | cytosol | 2.7.1.107 | - | -
rxn10211_c: palmitoyl-1-acylglycerol-3-phosphate O-acyltransferase | 1-hexadecanoyl-sn-glycerol 3-phosphate + Palmitoyl-CoA ⇌ 1,2-dihexadecanoyl-sn-glycerol 3-phosphate + CoA | cytosol | 2.3.1.51 | - | -
rxn08202_c: CDP-Diacylglycerol pyrophostatase (n-C16:0) | CDP-1,2-dihexadecanoylglycerol + H2O ⇌ CMP + H+ + 1,2-dihexadecanoyl-sn-glycerol 3-phosphate | cytosol | 3.6.1.26 | - | -
rxn10202_c: Glycerol-3-Phosphate: Acyl-Coa Acyltransferase (16:0) | H+ + Glycerol-3-phosphate + Palmitoyl-CoA ⇌ CoA + 1-hexadecanoyl-sn-glycerol 3-phosphate | cytosol | 2.3.1.15 | - | -
rxn09109_c: Phosphatidylglycerol synthase (n-C14:0) | Glycerol-3-phosphate + CDP-1,2-ditetradecanoylglycerol ⇌ Phosphatidylglycerophosphate ditetradecanoyl + CMP | cytosol | 2.7.8.5 | - | -
rxn10280_c: palmitoyl-UDP-glucosyltransferase (monoglucosyl) | UDP-glucose + 1,2-Diacyl-sn-glycerol dihexadecanoyl ⇌ Monoglucosyl-1,2 dipalmitoylglycerol + UDP | cytosol | - | - | -
rxn10271_c: palmitoyl-UDP-glucosyltransferase (diglucosyl) | UDP-glucose + Monoglucosyl-1,2 dipalmitoylglycerol ⇌ Diglucosyl-1,2 dipalmitoylglycerol + UDP | cytosol | - | - | -
rxn10281_c: myristoyl-UDP-glucosyltransferase (monoglucosyl) | UDP-glucose + 1,2-Diacyl-sn-glycerol ditetradecanoyl ⇌ Monoglucosyl-1,2 dimyristoylglycerol + UDP | cytosol | - | - | -
rxn10272_c: myristoyl-UDP-glucosyltransferase (diglucosyl) | UDP-glucose + Monoglucosyl-1,2 dimyristoylglycerol ⇌ Diglucosyl-1,2 dimyristoylglycerol + UDP | cytosol | - | - | -
rxn09532_c: acyl carrier protein synthase, mitochondrial | H2O + CoA → Adenosine 3-5-bisphosphate + 2 H+ + Phosphopantetheine | cytosol | - | - | -
rxn32810_c: 3'(2'),5'-BISPHOSPHATE-NUCLEOTIDASE-RXN | H2O + Adenosine 3-5-bisphosphate → Phosphate + AMP | cytosol | 3.1.3.7 | dal:Dalk_2742 or kst:KSMBR1_2007 or gva:HMPREF0424_0442 | -
rna_rxn: RNA transcription | 0.5 CTP + 0.5 UTP + 2 ATP + 0.5 GTP + H2O → RNA transcription + 2 ADP + 2 Phosphate + PPi | cytosol | - | - | -
rxn11987_c: Hydrogen-sulfide:ferredoxin oxidoreductase | 3 H2O + Selenide + 6 Oxidizedferredoxin ⇌ 7 H+ + Selenite + 6 Reducedferredoxin | cytosol | 1.8.7.1 | - | -
rxn06418_c: Hydrogen selenide:NADP+ oxidoreductase | 3 H2O + 3 NADPH + Selenide ⇌ 3 NADP + 10 H+ + Selenite | cytosol | 1.8.1.2 | - | -
rxn09360_c: UDP-N-acetylmuramate:L-alanyl-gamma-D-glutamyl-meso-diaminopimelate-D-alanine ligase | L-alanine-D-glutamate-meso-2,6-diaminoheptanedioate-D-alanine + ATP + UDP-MurNAc ⇌ UDP-N-acetylmuramoyl-L-alanyl-D-gamma-glutamyl-meso-2,6-diaminopimelate-D-alanine + ADP + Phosphate + H+ | cytosol | - | - | -
rxn12854_c: 5',5'''-P-1,P-4-tetraphosphate phosphorylase | ADP + GTP + H+ ⇌ H2O + Phosphate + AppppA | cytosol | - | - | -
rxn08133_c: aminopeptidase (pro-gly) | L-Prolinylglycine + H2O → Glycine + 2 H+ + L-Proline | cytosol | 3.4.11.2 | - | -
rxn09446_c: fatty-acid--CoA ligase (n-C24:0), peroxisomal | ATP + CoA + tetracosanoate → Lignoceroyl-CoA + PPi + AMP + H+ | cytosol | - | - | -
rxn34053_c: Methenyltetrahydrofolate cyclohydrolase | H2O + 5-Methyltetrahydrofolate → 4 H+ + 10-Formyltetrahydrofolate | cytosol | 3.5.4.9 | - | -
rxn23024_c: Pyridoxal 5'-Phosphate Synthase (Glutamine Hydrolyzing) | NH3 + ribose-5-phosphate + Glyceraldehyde3-phosphate → 4 H2O + Phosphate + Pyridoxal phosphate + H+ | cytosol | 4.3.3.6 | - | -
rxn05028_c: (E)-Octaprenyl-Diphosphate:Isopentenyl-Diphosphate Octaprenyltranstransferase | Isopentenyldiphosphate + Farnesylfarnesylgeraniol → Solanesyl diphosphate + PPi + H+ | cytosol | 2.5.1.-, 2.5.1.84, 2.5.1.85 | - | -
rxn38904_c: OPPSYN-RXN | Solanesyl diphosphate + Isopentenyldiphosphate → (2E,6E,10E,14E,18E,22E,26E,30E,34E)-3,7,11,15,19,23,27,31,35,39-decamethyltetraconta-2,6,10,14,18,22,26,30,34,38-decaen-1-yl diphosphate + PPi + H+ | cytosol | 2.5.1.- | - | -
rxn30322_c: undecaprenyl-diphosphate synthase | Isopentenyldiphosphate + (2E,6E,10E,14E,18E,22E,26E,30E,34E)-3,7,11,15,19,23,27,31,35,39-decamethyltetraconta-2,6,10,14,18,22,26,30,34,38-decaen-1-yl diphosphate → PPi + H+ + Bactoprenyl diphosphate | cytosol | - | - | -
rxn00339_c: L-Aspartate:ammonia ligase (ADP-forming) | ATP + NH3 + L-Aspartate → L-Asparagine + ADP + Phosphate + H+ | cytosol | 6.3.1.4 | - | -
rxn10203_c: myristoyl-glycerol-3-phosphate O-acyltransferase | Glycerol-3-phosphate + Myristoyl-CoA ⇌ CoA + 1-tetradecanoyl-sn-glycerol 3-phosphate | cytosol | 2.3.1.15 | - | -
dna_rxn: DNA replication | dATP + 0.5 dCTP + TTP + 0.5 dGTP + 4 ATP + H2O → DNA replication + 4 ADP + 4 Phosphate + PPi | cytosol | - | - | -
rxn18910_c: Sodium Pump | H2O [extracellular] + ATP [cytosol] + 2 K+ [extracellular] + 3 Na+ [extracellular] ⇌ ADP [cytosol] + Phosphate [cytosol] + H+ [cytosol] + 2 K+ [cytosol] + 3 Na+ [cytosol] | several | 3.6.3.9, 7.2.2.l | - | -
teichoicacid_rxn: Teichoic acid biosynthesis | N-Acetyl-beta-D-mannosaminyl-1,4-N-acetyl-D- glucosaminyldiphosphoundecaprenol + CDPglycerol → CMP + Teichoic acid | cytosol | - | - | -
rxn41785_c | 2 Oxidized-ferredoxins + NAD + 2 Formate ⇌ 2 Reduced-ferredoxins + NADH + 2 CO2 + H+ | cytosol | 1.17.1.11 | - | -
rxn41598_c | 40 H2O + 40 ATP + N2 + 12 Reduced-ferredoxins ⇌ 40 ADP + 40 Phosphate + 2 NH3 + 26 H+ + 3 H2 + 12 Oxidized-ferredoxins | cytosol | 1.18.6.2 | - | -

Genes: gva:HMPREF0424_0913, geq:CG018_04705, noa:BKM31_32915, gva:HMPREF0424_1294, gva:HMPREF0424_0609, gva:HMPREF0424_1199, gva:HMPREF0424_1343, lmh:LMHCC_1455, chu:CHU_2535, gva:HMPREF0424_0185, aur:HMPREF9243_1865, lbh:Lbuc_2119, cth:Cthe_0605, capr:EQM14_14695, kzo:NCTC404_02059, bsym:CIT39_26695, azt:TSH58p_03810, gak:X907_0578, abq:ABAZ39_06030, gva:HMPREF0424_1119, gva:HMPREF0424_1179, lacy:A4V08_23345, mbu:Mbur_1899, dto:TOL2_C38020, ccro:CMC5_067180, pcay:FRD00_28285, gva:HMPREF0424_0549, pfla:Pflav_073950, gva:HMPREF0424_0640, vei:Veis_0353, lagg:B0E33_10030, dal:Dalk_2742, kst:KSMBR1_2007, gva:HMPREF0424_0442, rhj:HZY79_12550, gva:HMPREF0424_0615, mro:MROS_1678, gva:HMPREF0424_0462, gva:HMPREF0424_1043